Lysine biosynthesis in Rhodotorula toruloides
Subsystem of rhtoGEM (SysBioChalmers/workshops), a genome-scale metabolic model of Rhodotorula toruloides. It holds 16 reactions and 18 genes.

- ATP + L-aspartate => 4-phospho-L-aspartate + ADP in the cytoplasm. aspartate kinase (EC 2.7.2.4), encoded by RHTO_08097. Included by getModelFromHomology
- 4-phospho-L-aspartate + H+ + NADPH => L-aspartate 4-semialdehyde + NADP(+) + phosphate in the cytoplasm. aspartate-semialdehyde dehydrogenase (EC 1.2.1.11), encoded by RHTO_06811. Included by getModelFromHomology
- H+ + L-aspartate 4-semialdehyde + NADH => L-homoserine + NAD in the cytoplasm. homoserine dehydrogenase (NADH) (EC 1.1.1.3), encoded by RHTO_05602 or RHTO_05802. Included by getModelFromHomology
- H+ + L-aspartate 4-semialdehyde + NADPH => L-homoserine + NADP(+) in the cytoplasm. homoserine dehydrogenase (NADP) (EC 1.1.1.3), encoded by RHTO_05602 or RHTO_05802. Included by getModelFromHomology
- 2-oxoglutarate + acetyl-CoA + H2O => CoA + H+ + homocitrate in the nucleus. homocitrate synthase (EC 2.3.3.14), encoded by RHTO_06979. Included by getModelFromHomology
- 2-oxoglutarate + acetyl-CoA + H2O => CoA + H+ + homocitrate in the mitochondrion. homocitrate synthase (EC 2.3.3.14), encoded by RHTO_06979. Included by getModelFromHomology
- homocitrate <=> but-1-ene-1,2,4-tricarboxylic acid + H2O in the mitochondrion. 2-methylcitrate dehydratase (EC 4.2.1.36), encoded by RHTO_05318. Included by getModelFromHomology
- but-1-ene-1,2,4-tricarboxylic acid + H2O <=> homoisocitrate in the mitochondrion. homoacontinate hydratase (EC 4.2.1.36), encoded by RHTO_00539 or RHTO_05318 or RHTO_08030. Included by getModelFromHomology
- homoisocitrate + NAD => 2-oxoadipic acid + CO2 + H+ + NADH in the mitochondrion. homoisocitrate dehydrogenase (EC 1.1.1.87), encoded by RHTO_06717. Manual curation
- 2-oxoadipic acid + L-glutamate <=> 2-oxoglutarate + L-2-aminoadipate in the cytoplasm. 2-aminoadipate transaminase (EC 2.6.1.39, 2.6.1.57, 2.6.1.7), encoded by RHTO_07353. Included by getModelFromHomology
- 2-oxoglutarate + L-phenylalanine <=> keto-phenylpyruvate + L-glutamate in the cytoplasm. phenylalanine transaminase (EC 2.6.1.39, 2.6.1.57), encoded by RHTO_00143 or RHTO_01136 or RHTO_07034. Identified by MENECO to produce biomass components
- H+ + L-allysine + L-glutamate + NADPH => H2O + L-saccharopine + NADP(+) in the cytoplasm. saccharopine dehydrogenase (NADP, L-glutamate forming) (EC 1.5.1.10), encoded by RHTO_03324 or RHTO_04540. Included by getModelFromHomology
- H2O + L-saccharopine + NAD => 2-oxoglutarate + H+ + L-lysine + NADH in the cytoplasm. saccharopine dehydrogenase (NAD, L-lysine forming) (EC 1.5.1.7), encoded by RHTO_03579. Included by getModelFromHomology
- 2-oxoglutarate + L-tryptophan => indole-3-pyruvate + L-glutamate in the cytoplasm. tryptophan transaminase (EC 2.6.1.39, 2.6.1.57), encoded by RHTO_00143 or RHTO_01136 or RHTO_07034. Identified by MENECO to produce biomass components
- 3-(4-hydroxyphenyl)pyruvate + L-glutamate <=> 2-oxoglutarate + L-tyrosine in the cytoplasm. tyrosine transaminase (EC 2.6.1.39, 2.6.1.57), encoded by RHTO_00143 or RHTO_01136 or RHTO_07034. Identified by MENECO to produce biomass components
- ATP + H+ + L-2-aminoadipate + NADPH => AMP + diphosphate + L-allysine + NADP(+) in the cytoplasm. L-aminoadipate-semialdehyde dehydrogenase (NADPH) (EC 1.2.1.31, 1.2.1.95, 2.7.8.7), encoded by RHTO_01494 and RHTO_06911. Identified by MENECO to produce biomass components